One subsystem of AGORA2 Klebsiella pneumoniae subsp pneumoniae 12 3578, a genome-scale metabolic model of Klebsiella pneumoniae subsp pneumoniae 12 3578, version 2.01: 38 reactions and 55 genes.
Reactions are grouped by the subsystem they have in other AGORA2 strains.

reaction | equation | compartment | EC | gene rule | PMID
acyl-CoA dehydrogenase (Isobutiryl-CoA) | 2 isobutyryl-CoA(4-) + O2 -> 2 2-Methylprop-2-enoyl-CoA + 2 H2O | cytoplasm | 1.3.8.1 | J175_RS0126230 or J175_RS0126680 | -
L-2-aminohexanedioate:L-cysteine:L-valine ligase (AMP-forming, valine-inverting) | L-2-aminoadipate(1-) + 3 ATP + L-cysteine + H2O + L-valine <-> 3 AMP + delta(L-2-Aminoadipyl)-L-cysteinyl-D-valine + 3 H+ + 3 Diphosphate | cytoplasm | - | WP_004205176.1 | -
(2S)-alpha-Leucine 2,3-aminomutase | L-leucine <-> (3R)-beta-Leucine | cytoplasm | - | J175_RS0106215 | -
dihydroxy-acid dehydratase (2,3-dihydroxy-3-methylbutanoate) | (R)-2,3-Dihydroxy-3-methylbutanoate -> 3-methyl-2-oxobutanoate + H2O | cytoplasm | 4.2.1.9 | 1306950.3.1474.peg | -
3-methyl-2-oxobutanoate synthase | 3-Carboxy-3-hydroxy-4-methylpentanoate + CoA + H+ <-> 3-methyl-2-oxobutanoate + Acetyl-CoA + H2O | cytoplasm | 2.3.3.13, 4.1.3.12 | 1306950.3.4923.peg or 1306950.3.5438.peg | -
Valine Transaminase | 2-Oxoglutarate + L-valine <-> 3-methyl-2-oxobutanoate + L-glutamate | cytoplasm | 2.6.1.42, 2.6.1.6 | 1306950.3.1475_18.peg | -
Valine-pyruvate aminotransferase, reversible | Pyruvate + L-valine <-> 3-methyl-2-oxobutanoate + L-alanine | cytoplasm | 2.6.1.66 | 1306950.3.2795.peg | -
Isoleucine Transaminase | 2-Oxoglutarate + L-isoleucine <-> 3-methyl-2-oxopentanoate + L-glutamate | cytoplasm | 2.6.1.42 | 1306950.3.1475_18.peg | -
2-oxoisovalerate dehydrogenase (acylating; 3-methyl-2-oxopentanoate) | 3-methyl-2-oxopentanoate + CoA + NAD+ -> 2-methylbutanoyl-CoA(4-) + CO2 + NADH | cytoplasm | 1.2.1.25 | - | -
(S)-2-methylbutanoyl-CoA:oxygen 2,3-oxidoreductase | 2 2-methylbutanoyl-CoA(4-) + O2 -> 2 2-methylcrotonoyl-CoA(4-) + 2 H2O | cytoplasm | 1.3.8.1 | J175_RS0126680 or J175_RS0126230 | -
Leucine Transaminase | 2-Oxoglutarate + L-leucine <-> 4-methyl-2-oxopentanoate + L-glutamate | cytoplasm | 2.6.1.42, 2.6.1.6, 2.6.1.67 | 1306950.3.1475_18.peg | -
2-oxoisovalerate dehydrogenase (acylating; 4-methyl-2-oxopentaoate) | 4-methyl-2-oxopentanoate + CoA + NAD+ <-> CO2 + Isovaleryl-CoA + NADH | cytoplasm | 1.2.1.25 | - | -
3-Methylbutanoyl-CoA:(acceptor) 2,3-oxidoreductase | FAD + Isovaleryl-CoA <-> 3-methylbut-2-enoyl-CoA(4-) + FADH2 | cytoplasm | 1.3.8.4 | WP_025999272.1 or J175_RS0102895 or J175_RS0102885 or WP_017898920.1 | -
3 hydroxyisobutyrate dehydrogenase | 3-hydroxy-2-methylpropanoate + NAD+ -> 2-methyl-3-oxopropanoate + H+ + NADH | cytoplasm | 1.1.1.31 | WP_017900345.1 or J175_RS0108390 or J175_RS0108985 or J175_RS0107070 or WP_032446986.1 or WP_017900345.1 | -
methylmalonate-semialdehyde dehydrogenase | 2-methyl-3-oxopropanoate + CoA + NAD+ -> CO2 + NADH + Propanoyl-CoA | cytoplasm | 1.2.1.27 | J175_RS0119135 | -
(2R,3S)-3-methylmalate:NAD+ oxidoreductase | D-erythro-3-Methylmalate + NAD+ -> 2-Oxobutanoate + CO2 + NADH | cytoplasm | - | 1306950.3.4924.peg | -
(S)-2-Aceto-2-hydroxybutanoate pyruvate-lyase (carboxylating) | 2-Oxobutanoate + Hydroxy ethyl Thiamin diphosphate <-> (S)-2-Aceto-2-hydroxybutanoate + Thiamine diphosphate | cytoplasm | 2.2.1.6 | 1306950.3.1476_7.peg or 1306950.3.1477_6.peg or 1306950.3.1967_6.peg or 1306950.3.1968_7.peg or 1306950.3.4919_7.peg or 1306950.3.4920_6.peg | -
(S)-2-Aceto-2-hydroxybutanoate isomerase | (S)-2-Aceto-2-hydroxybutanoate <-> (R)-3-Hydroxy-3-methyl-2-oxopentanoate | cytoplasm | 1.1.1.86, 5.4.99.3 | WP_002883178.1 or J175_RS0107395 or J175_RS0107395 or WP_002883178.1 | -
(R)-2,3-Dihydroxy-3-methylpentanoate:NADP+ oxidoreductase | (R)-2,3-Dihydroxy-3-methylpentanoate + NADP+ <-> (R)-3-Hydroxy-3-methyl-2-oxopentanoate + H+ + NADPH | cytoplasm | 1.1.1.86 | WP_002883178.1 or J175_RS0107395 or J175_RS0107395 or WP_002883178.1 | -
ketol-acid reductoisomerase (2-Acetolactate) | (S)-2-Aceto-2-hydroxybutanoate + H+ + NADPH <-> (R)-2,3-Dihydroxy-3-methylpentanoate + NADP+ | cytoplasm | 1.1.1.86 | 1306950.3.1471.peg | -
Dihydroxy-acid dehydratase (2,3-dihydroxy-3-methylpentanoate) | (R)-2,3-Dihydroxy-3-methylpentanoate -> 3-methyl-2-oxopentanoate + H2O | cytoplasm | 4.2.1.9 | 1306950.3.1474.peg | -
pyruvatethiamin diphosphate acetaldehydetransferase | H+ + Pyruvate + Thiamine diphosphate -> CO2 + Hydroxy ethyl Thiamin diphosphate | cytoplasm | 2.2.1.6 | J175_RS0108300 or ((J175_RS0125230 or J175_RS0107420 or WP_002888536.1 or J175_RS0109955) and (J175_RS0125235 or J175_RS0107425 or J175_RS0109950)) or J175_RS0109010 or J175_RS0125055 or WP_017899575.1 or WP_017899674.1 or J175_RS0108300 | -
2-Acetolactate pyruvate-lyase (carboxylating) | (S)-2-Acetolactate + Thiamine diphosphate <-> Hydroxy ethyl Thiamin diphosphate + Pyruvate | cytoplasm | 2.2.1.6 | 1306950.3.1476_7.peg or 1306950.3.1477_6.peg or 1306950.3.1967_6.peg or 1306950.3.1968_7.peg or 1306950.3.4919_7.peg or 1306950.3.4920_6.peg | -
acetolactate synthase | H+ + 2 Pyruvate -> (S)-2-Acetolactate + CO2 | cytoplasm | 2.2.1.6 | WP_017899575.1 or WP_017899674.1 | -
(S)-2-Acetolactate isomerase | (S)-2-Acetolactate <-> 2-Oxo-3-hydroxyisovalerate | cytoplasm | 5.4.99.3, 1.1.1.86 | 1306950.3.1471.peg | -
ketol-acid reductoisomerase (2,3-dihydroxy-3-methylbutanoate) | (R)-2,3-Dihydroxy-3-methylbutanoate + NADP+ <-> 2-Oxo-3-hydroxyisovalerate + H+ + NADPH | cytoplasm | 1.1.1.86 | 1306950.3.1471.peg | -
ketol-acid reductoisomerase (2,3-dihydroxy-3-methylbutanoate) | (R)-2,3-Dihydroxy-3-methylbutanoate + NADP+ <-> (S)-2-Acetolactate + H+ + NADPH | cytoplasm | 1.1.1.86 | 1306950.3.1471.peg | -
Lipoamide synthase | S-Acetyldihydrolipoamide + Thiamine diphosphate -> Hydroxy ethyl Thiamin diphosphate + lipoamide | cytoplasm | 1.2.4.1 | J175_RS0125055 | -
3-isopropylmalate dehydrogenase (EC 1.1.1.85) | 3-Carboxy-2-hydroxy-4-methylpentanoate + NAD+ <-> 3-Carboxy-4-methyl-2-oxopentanoate + H+ + NADH | cytoplasm | 1.1.1.85 | 1306950.3.4924.peg | -
2-Oxo-4-methyl-3-carboxypentanoate decarboxylation | 3-Carboxy-4-methyl-2-oxopentanoate + H+ -> 4-methyl-2-oxopentanoate + CO2 | cytoplasm | 1.1.1.85 | - | -
3-isopropylmalate dehydratase | 3-Carboxy-2-hydroxy-4-methylpentanoate <-> 2-Isopropylmaleate + H2O | cytoplasm | 4.2.1.33 | 1306950.3.4925_15.peg or 1306950.3.4926_16.peg | -
2-isopropylmalate hydratase | 2-Isopropylmaleate + H2O <-> 3-Carboxy-3-hydroxy-4-methylpentanoate | cytoplasm | 4.2.1.33 | 1306950.3.4925_15.peg or 1306950.3.4926_16.peg | -
2-Methylacetyl-CoA thiolase | 2-methylacetoacetyl-CoA(4-) + CoA -> Acetyl-CoA + Propanoyl-CoA | cytoplasm | 2.3.1.16 | J175_RS0107075 or J175_RS0108980 or WP_017899503.1 or J175_RS0101260 or WP_017898718.1 or J175_RS0108385 or WP_004886733.1 or J175_RS0105895 | -
Methylmalonyl Coenzyme A Decarboxylase | H+ + (S)-methylmalonyl-CoA(5-) -> CO2 + Propanoyl-CoA | cytoplasm | 4.1.1.9 | J175_RS0112355 | -
(2R,3S)-2-methylmalyl-CoA hydro-lyase (2-methylfumaryl-CoA-forming) | L-erythro-3-Methylmalyl-CoA <-> H2O + H+ + Mesaconyl-CoA | cytoplasm | - | J175_RS0108390 or J175_RS0107070 | -
methylmalonate-semialdehyde dehydrogenase (propanol) | CoA + NAD+ + Propanal -> H+ + NADH + Propanoyl-CoA | cytoplasm | 1.2.1.27 | J175_RS0105620 | -
methylmalonate-semialdehyde dehydrogenase (malonic semialdehyde) | CoA + 3-oxopropanoate + NAD+ -> Acetyl-CoA + CO2 + NADH | cytoplasm | 1.2.1.27 | J175_RS0119135 | -
3-oxoacid CoA-transferase (Succinyl-CoA: acetoacetate) | Acetoacetate + Succinyl-CoA -> Acetoacetyl-CoA + Succinate | cytoplasm | 2.8.3.5 | J175_RS0108975 or J175_RS0108970 | -

Subsystem: Valine, leucine, and isoleucine metabolism